Anaplerotic Reactions in an organism or community that the file does not name
Subsystem of JX_bin_6_pep (JianfengLiu1/Biohydrogen_GEMs_iMeta), a genome-scale metabolic model of an organism or community that the file does not name. It holds 5 reactions and 4 genes.
The model file names no subsystems; reactions are grouped by the subsystem or pathway that their identifiers have in BiGG, VMH, KEGG or MetaCyc, so a group may be only a fragment of its pathway.

reaction | equation | compartment | EC | gene rule | PMID
ME1: Malic enzyme (NAD) | L-Malate + NAD+ → CO2 + NADH + Pyruvate | cytosol | 1.1.1.38, 1.1.1.39 | JX_bin_6_GM000562 | -
ME2: Malic enzyme (NADP) | L-Malate + NADP+ → CO2 + NADPH + Pyruvate | cytosol | 1.1.1.40 | JX_bin_6_GM000562 | -
PPA: Inorganic diphosphatase | H2O + Diphosphate → H+ + 2 Phosphate | cytosol | 3.6.1.1 | JX_bin_6_GM000318 or JX_bin_6_GM001442 or JX_bin_6_GM001555 | -
PPA2: Inorganic triphosphatase | H2O + Inorganic triphosphate → H+ + Phosphate + Diphosphate | cytosol | 3.6.1.25 | JX_bin_6_GM001442 | -
PPC: Phosphoenolpyruvate carboxylase | CO2 + H2O + Phosphoenolpyruvate → H+ + Oxaloacetate + Phosphate | cytosol | 4.1.1.31 | - | -